Gut microbiome atlas model msp_1088: Glycerolipid metabolism
Organism: Sutterella sp. UBA1442 (metagenomic species pangenome msp_1088)
3 reactions.
The model file names no subsystems; reactions are grouped by the subsystem or pathway that their identifiers have in BiGG, VMH, KEGG or MetaCyc, so a group may be only a fragment of its pathway.

1. D-Glyceraldehyde:NAD+ oxidoreductase (rxn01286), EC 1.2.1.3
   H2O + NAD + D-Glyceraldehyde => NADH + 2 H+ + Glycerate  (cytosol)

2. ATP:1,2-diacylglycerol 3-phosphotransferase (rxn06139), EC 2.7.1.107
   ATP + 1,2-Diacyl-sn-glycerol => ADP + 1,2-diacyl-sn-glycerol 3-phosphate  (cytosol)

3. 1-acylglycerol-3-phosphate O-acyltransferase (rxn06140), EC 2.3.1.51
   1-Acyl-sn-glycerol 3-phosphate + Acyl-CoA => CoA + 1,2-diacyl-sn-glycerol 3-phosphate  (cytosol)